seleno-amino acid detoxification and volatilization III in Lachnobacterium bovis NK4B19
Subsystem of Lachnobacterium_bovis_NK4B19_[LacbovNK4B19_FD]-draft (thh32/MiMiC2), a genome-scale metabolic model of Lachnobacterium bovis NK4B19. It holds 4 reactions and 3 genes.

1. L-methionine methanethiol-lyase (deaminating;2-oxobutanoate-forming), EC 4.4.1.11
   H2O + L-Methionine => NH3 + MTTL + 2-Oxobutyrate  (cytosol)
   Genes: scaffold00012_44194_43052 or scaffold00040_4271_5530

2. Selenomethionine methanethiol-lyase (deaminating), EC 4.4.1.1, 4.2.1.15
   H2O + Selenomethionine <=> NH3 + 2-Oxobutyrate + Methaneselenol  (cytosol)
   Genes: scaffold00012_44131_43052 or scaffold00040_4271_5530

3. L-methionine methanethiol-lyase, EC 4.4.1.11
   L-Methionine <=> MTTL + 2-Aminobut-2-enoate  (cytosol)
   Genes: scaffold00012_44194_43052 or scaffold00040_4271_5530

4. 2-Aminobut-2-enoate aminohydrolase (spontaneous), EC 4.4.1.1, 4.2.1.15
   H2O + 2-Aminobut-2-enoate => NH3 + 2-Oxobutyrate  (cytosol)
   Genes: scaffold00012_44131_43052 or scaffold00040_4271_5530